Arginine and Proline Metabolism in an organism or community that the file does not name
Subsystem of 164 (SBRG/bigg_models), a genome-scale metabolic model of an organism or community that the file does not name. It holds 40 reactions and 38 genes.

1. Acetylornithine deacetylase (ACODA), EC 3.5.1.14, 3.5.1.16
   H2O + N2-Acetyl-L-ornithine => Acetate + Ornithine  (cytosol)
   Genes: SFxv_4397

2. Ornithine carbamoyltransferase (OCBT), EC 2.1.3.3
   Carbamoyl phosphate + Ornithine <=> L-Citrulline + H+ + Phosphate  (cytosol)
   Genes: SFxv_4618 or SFxv_4618

3. Argininosuccinate synthase (ARGSS), EC 6.3.4.5
   L-Citrulline + L-Aspartate + ATP => H+ + N(omega)-(L-Arginino)succinate + AMP + Diphosphate  (cytosol)
   Genes: SFxv_3526

4. Argininosuccinate lyase (ARGSL), EC 4.3.2.1
   N(omega)-(L-Arginino)succinate <=> L-Arginine + Fumarate  (cytosol)
   Genes: SFxv_4400

5. Arginine decarboxylase (ARGDC), EC 4.1.1.19
   L-Arginine + H+ => CO2 + Agmatine  (cytosol)
   Genes: SFxv_4480

6. Agmatinase (AGMT), EC 3.5.3.11
   Agmatine + H2O => Putrescine + Urea  (cytosol)
   Genes: SFxv_3206

7. Putrescine Transaminase (PTRCTA), EC 2.6.1.29, 2.6.1.82
   Putrescine + 2-Oxoglutarate => 4-Aminobutanal + L-Glutamate  (cytosol)
   Genes: SFxv_3420

8. Aminobutyraldehyde dehydrogenase (ABUTD), EC 1.2.1.-, 1.2.1.19, 1.2.1.3
   NAD+ + H2O + 4-Aminobutanal => 4-Aminobutanoate + 2 H+ + NADH  (cytosol)
   Genes: SFxv_1981

9. 4-aminobutyrate transaminase (ABTA), EC 2.6.1.19
   4-Aminobutanoate + 2-Oxoglutarate => Succinic semialdehyde + L-Glutamate  (cytosol)
   Genes: SFxv_2948 or SFxv_1480

10. N-acetylglutamate synthase (ACGS), EC 2.3.1.1
   L-Glutamate + Acetyl-CoA => H+ + N-Acetyl-L-glutamate + CoA  (cytosol)
   Genes: SFxv_3102

11. Acetylglutamate kinase (ACGK), EC 2.7.2.8
   N-Acetyl-L-glutamate + ATP => ADP + N-Acetyl-L-glutamyl 5-phosphate  (cytosol)
   Genes: SFxv_4399

12. N-acetyl-g-glutamyl-phosphate reductase (AGPR), EC 1.2.1.38
   N-Acetyl-L-glutamate 5-semialdehyde + NADP+ + Phosphate <=> H+ + N-Acetyl-L-glutamyl 5-phosphate + NADPH  (cytosol)
   Genes: SFxv_4398

13. Acetylornithine transaminase (ACOTA), EC 2.6.1.11
   N2-Acetyl-L-ornithine + 2-Oxoglutarate <=> L-Glutamate + N-Acetyl-L-glutamate 5-semialdehyde  (cytosol)
   Genes: SFxv_3689

14. N-acetylornithine deacetylase (NACODA)
   N-Acetyl-L-glutamate 5-semialdehyde + H2O => Acetate + L-Glutamate 5-semialdehyde  (cytosol)
   Genes: SFxv_4397

15. L-glutamate 5-semialdehyde dehydratase (spontaneous) (G5SADs)
   L-Glutamate 5-semialdehyde => H+ + H2O + 1-Pyrroline-5-carboxylate  (cytosol)
   Genes: none (spontaneous)

16. Pyrroline-5-carboxylate reductase (P5CR), EC 1.5.1.2
   2 H+ + NADPH + 1-Pyrroline-5-carboxylate => NADP+ + L-Proline  (cytosol)
   Genes: SFxv_0362

17. Proline dehydrogenase (PROD2), EC 1.5.-.-, 1.5.99.8
   L-Proline + FAD => H+ + FADH2 + 1-Pyrroline-5-carboxylate  (cytosol)
   Genes: putA

18. 1-pyrroline-5-carboxylate dehydrogenase (P5CD), EC 1.2.1.88, 1.5.1.12
   NAD+ + 1-Pyrroline-5-carboxylate + 2 H2O => H+ + L-Glutamate + NADH  (cytosol)
   Genes: putA

19. Glutamate 5-kinase (GLU5K), EC 2.7.2.11
   ATP + L-Glutamate => L-Glutamate 5-phosphate + ADP  (cytosol)
   Genes: SFxv_0308

20. Glutamate-5-semialdehyde dehydrogenase (G5SD), EC 1.2.1.41
   H+ + NADPH + L-Glutamate 5-phosphate => NADP+ + L-Glutamate 5-semialdehyde + Phosphate  (cytosol)
   Genes: SFxv_0309

21. 2-keto-4-methylthiobutyrate transamination (UNK3), EC 2.6.1.5, 2.6.1.57
   L-Glutamate + 2-keto-4-methylthiobutyrate => 2-Oxoglutarate + L-Methionine  (cytosol)
   Genes: SFxv_4527

22. Gamma-hydroxybutyrate dehydrogenase (NADH) (GHBDHx), EC 1.1.1.61
   H+ + Succinic semialdehyde + NADH <=> NAD+ + gamma-hydroxybutyrate  (cytosol)
   Genes: SFxv_4308

23. Succinate-semialdehyde dehydrogenase (NAD) (SSALx), EC 1.2.1.16, 1.2.1.24
   NAD+ + Succinic semialdehyde + H2O => 2 H+ + Succinate + NADH  (cytosol)
   Genes: SFxv_1759

24. Succinate-semialdehyde dehydrogenase (NADP) (SSALy), EC 1.2.1.16, 1.2.1.79
   H2O + NADP+ + Succinic semialdehyde => 2 H+ + Succinate + NADPH  (cytosol)
   Genes: SFxv_1759

25. Spermidine synthase (SPMS), EC 2.5.1.16
   S-Adenosylmethioninamine + Putrescine => H+ + 5-Methylthioadenosine + Spermidine  (cytosol)
   Genes: SFxv_0124

26. Methylthioadenosine nucleosidase (MTAN), EC 3.2.2.16, 3.2.2.9
   H2O + 5-Methylthioadenosine => 5-Methylthio-D-ribose + Adenine  (cytosol)
   Genes: SFxv_0159

27. Glutathionylspermidine synthetase (GSPMDS), EC 6.3.1.8, 6.3.1.9
   ATP + Spermidine + Reduced glutathione => H+ + Phosphate + Glutathionylspermidine + ADP  (cytosol)
   Genes: SFxv_3331

28. Glutathionylspermidine amidase (GSPMDA), EC 3.5.1.-, 3.5.1.78
   H2O + Glutathionylspermidine => Spermidine + Reduced glutathione  (cytosol)
   Genes: SFxv_3331

29. Spermidine acetyltransferase (SPMDAT1), EC 2.3.1.57
   Spermidine + Acetyl-CoA => H+ + N1-Acetylspermidine + CoA  (cytosol)
   Genes: SFxv_1792

30. Spermidine acetyltransferase (N8) (SPMDAT2), EC 2.3.1.57, 2.6.1.29
   Spermidine + Acetyl-CoA => H+ + N8-Acetylspermidine + CoA  (cytosol)
   Genes: SFxv_1792

31. Arginine succinyltransferase (AST), EC 2.3.1.109
   Succinyl-CoA + L-Arginine => H+ + N2-Succinyl-L-arginine + CoA  (cytosol)
   Genes: SFxv_1669

32. Succinylarginine dihydrolase (SADH), EC 3.5.3.23
   N2-Succinyl-L-arginine + 2 H+ + 2 H2O => 2 Ammonium + N2-Succinyl-L-ornithine + CO2  (cytosol)
   Genes: astB

33. Ornithine Decarboxylase (ORNDC), EC 4.1.1.17
   H+ + Ornithine => CO2 + Putrescine  (cytosol)
   Genes: SFxv_3243

34. Adenosylmethionine decarboxylase (ADMDC), EC 4.1.1.50
   H+ + S-Adenosyl-L-methionine => S-Adenosylmethioninamine + CO2  (cytosol)
   Genes: SFxv_0123

35. Aminopropylcadaverine synthase (APCS), EC 2.5.1, 2.5.1.16
   1,5-Diaminopentane + S-Adenosylmethioninamine => H+ + 5-Methylthioadenosine + N-3-aminopropyl-1,5-diaminopentane  (cytosol)
   Genes: SFxv_0124

36. Aminopeptidase (pro-gly) (AMPTASEPG)
   L-Prolinylglycine + H2O => L-Proline + Glycine  (cytosol)
   Genes: SFxv_4612 or SFxv_0302 or SFxv_2826 or SFxv_1004

37. Arginine decarboxylase (ARGDCpp), EC 4.1.1.19
   H+ + L-Arginine => Agmatine + CO2  (periplasm)
   Genes: SFxv_3210

38. Carbamoyl-phosphate synthase (glutamine-hydrolysing) (CBPS), EC 6.3.5.5
   2 ATP + H2O + Bicarbonate + L-Glutamine => Carbamoyl phosphate + 2 ADP + L-Glutamate + 2 H+ + Phosphate  (cytosol)
   Genes: SFxv_0030 and SFxv_0031

39. Succinylglutamic semialdehyde dehydrogenase (SGSAD), EC 1.2.1.71
   N2-Succinyl-L-glutamate 5-semialdehyde + NAD+ + H2O => 2 H+ + N2-Succinyl-L-glutamate + NADH  (cytosol)
   Genes: SFxv_1670

40. Succinylglutamate desuccinylase (SGDS), EC 3.5.1.96
   H2O + N2-Succinyl-L-glutamate => Succinate + L-Glutamate  (cytosol)
   Genes: SFxv_1672

Genes: SFxv_2948, SFxv_1480, SFxv_1981, SFxv_4399, SFxv_3102, SFxv_4397, SFxv_3689, SFxv_0123, SFxv_3206, SFxv_4398, SFxv_4612, SFxv_0302, SFxv_2826, SFxv_1004, SFxv_0124, SFxv_4480, SFxv_3210, SFxv_4400, SFxv_3526, SFxv_1669, SFxv_0030, SFxv_0031, SFxv_0309, SFxv_4308, SFxv_0308, SFxv_3331, SFxv_0159, SFxv_4618, SFxv_3243, SFxv_0362, SFxv_3420, astB, SFxv_1672, SFxv_1670, SFxv_1792, SFxv_1759, putA, SFxv_4527